# Cardiolipin Biosynthesis CL(18:4(6Z,9Z,12Z,15Z)/18:0/16:0/20:3(11Z,14Z,17Z)) (SMP0219457)

Organism: Homo sapiens
Category: Metabolic

## Summary
Cardiolipin (CL) is an important component of the inner mitochondrial membrane where it constitutes about 20% of the total lipid composition. It is essential for the optimal function of numerous enzymes that are involved in mitochondrial energy metabolism (Wikipedia). Cardiolipin biosynthesis occurs mainly in the mitochondria, but there also exists an alternative synthesis route for CDP-diacylglycerol that takes place in the endoplasmic reticulum. This second route may supplement this pathway. All membrane-localized enzymes are coloured dark green in the image. First, dihydroxyacetone phosphate (or glycerone phosphate) from glycolysis is used by the cytosolic enzyme glycerol-3-phosphate dehydrogenase [NAD(+)] to synthesize sn-glycerol 3-phosphate. Second, the mitochondrial outer membrane enzyme glycerol-3-phosphate acyltransferase esterifies an acyl-group to the sn-1 position of sn-glycerol 3-phosphate to form 1-acyl-sn-glycerol 3-phosphate (lysophosphatidic acid or LPA). Third, the enzyme 1-acyl-sn-glycerol-3-phosphate acyltransferase converts LPA into phosphatidic acid (PA or 1,2-diacyl-sn-glycerol 3-phosphate) by esterifying an acyl-group to the sn-2 position of the glycerol backbone. PA is then transferred to the inner mitochondrial membrane to continue cardiolipin synthesis. Fourth, magnesium-dependent phosphatidate cytidylyltransferase catalyzes the conversion of PA into CDP-diacylglycerol. Fifth, CDP-diacylglycerol--glycerol-3-phosphate 3-phosphatidyltransferase synthesizes phosphatidylglycerophosphate (PGP). Sixth, phosphatidylglycerophosphatase and protein-tyrosine phosphatase dephosphorylates PGP to form phosphatidylglycerol (PG). Last, cardiolipin synthase catalyzes the synthesis of cardiolipin by transferring a phosphatidyl group from a second CDP-diacylglycerol to PG. It requires a divalent metal cation cofactor.

## Reactions among these elements
1. Dihydroxyacetone phosphate + NADH => Glycerol 3-phosphate + NAD; catalysed by Glycerol-3-phosphate dehydrogenase [NAD(+)], cytoplasmic (GPD1)
2. Stearidonoyl-CoA + Glycerol 3-phosphate => Coenzyme A + LysoPA(18:4(6Z,9Z,12Z,15Z)/0:0); catalysed by Glycerol-3-phosphate acyltransferase (GPAM)

## Proteins
Glycerol-3-phosphate dehydrogenase [NAD(+)], cytoplasmic (GPD1, P21695); 1-Acyl-sn-glycerol-3-phosphate acyltransferase epsilon (AGPAT5, Q9NUQ2); Phosphatidate cytidylyltransferase 2 (CDS2, O95674); CDP-diacylglycerol--glycerol-3-phosphate 3-phosphatidyltransferase, mitochondrial (PGS1, Q32NB8); Phosphatidylglycerophosphatase and protein-tyrosine phosphatase 1 (PTPMT1, Q8WUK0); Cardiolipin synthase (CRLS1, Q9UJA2); Glycerol-3-phosphate acyltransferase

## Genes in the diagram
GPAM

## Metabolites
Coenzyme A; Cytidine monophosphate; Cytidine triphosphate; Dihydroxyacetone phosphate; Glycerol 3-phosphate; Hydrogen Ion; LysoPA(18:4(6Z,9Z,12Z,15Z)/0:0); NAD; NADH; PA(18:4(6Z,9Z,12Z,15Z)/18:0); PG(16:0/16:0); Phosphate; Pyrophosphate; Stearidonoyl-CoA; Stearoyl-CoA; Water

## References
PMID 16678169, PMID 21173190, PMID 22409430, PMID 18238778, PMID 16460752, PMID 24549054, PMID 7772607, PMID 14702039, PMID 17974005